NA (lgerlin/xfas-metabolic-model): Purine and Pyrimidine Biosynthesis
Organism: an organism or community that the file does not name
19 reactions and 17 genes.
The model file names no subsystems; reactions are grouped by the subsystem or pathway that their identifiers have in BiGG, VMH, KEGG or MetaCyc, so a group may be only a fragment of its pathway.

1. Adenylosuccinate synthase (ADSS), EC 6.3.4.4
   L_Aspartate + IMP + GTP -> GDP + N6 1 2 Dicarboxyethyl AMP + 2 proton H + Phosphate  (cytosol)
   Genes: XFCFBP8418_007280

2. Adenylsuccinate lyase (ADSL1r), EC 4.3.2.2
   N6 1 2 Dicarboxyethyl AMP <-> Fumarate + AMP  (cytosol)
   Genes: XFCFBP8418_002120

3. Adenylosuccinate lyase (ADSL2r), EC 4.3.2.2
   S 2 5 Amino 1 5 phospho D ribosyl imidazole 4 carboxamido succinate <-> Fumarate + 5 Amino 1 5 Phospho D ribosyl imidazole 4 carboxamide  (cytosol)
   Genes: XFCFBP8418_002120

4. Phosphoribosylaminoimidazolecarboxamide formyltransferase (AICART), EC 2.1.2.3
   10_Formyltetrahydrofolate + 5 Amino 1 5 Phospho D ribosyl imidazole 4 carboxamide <-> 5 Formamido 1 5 phospho D ribosyl imidazole 4 carboxamide + 5 6 7 8 Tetrahydrofolate  (cytosol)
   Genes: XFCFBP8418_001030

5. IMP cyclohydrolase (IMPC), EC 2.1.2.3, 3.5.4.10
   H2O + IMP <-> 5 Formamido 1 5 phospho D ribosyl imidazole 4 carboxamide  (cytosol)
   Genes: XFCFBP8418_001030

6. Phosphoribosylglycinamide formyltransferase (GARFT), EC 2.1.2.2
   N1 5 Phospho D ribosyl glycinamide + 10_Formyltetrahydrofolate <-> 5 6 7 8 Tetrahydrofolate + N2 Formyl N1 5 phospho D ribosyl glycinamide + proton H  (cytosol)
   Genes: XFCFBP8418_006660

7. Phosphoribosylformylglycinamidine synthase (PRFGS), EC 6.3.5.3
   L_Glutamine + ATP + N2 Formyl N1 5 phospho D ribosyl glycinamide + H2O -> ADP + 2 Formamido N1 5 phospho D ribosyl acetamidine + Phosphate + L_Glutamate + proton H  (cytosol)
   Genes: XFCFBP8418_003400

8. Phosphoribosylaminoimidazole synthase (PRAIS), EC 6.3.3.1
   ATP + 2 Formamido N1 5 phospho D ribosyl acetamidine -> 2 proton H + Phosphate + 5 amino 1 5 phospho D ribosyl imidazole + ADP  (cytosol)
   Genes: XFCFBP8418_006650

9. Phosphoribosylglycinamide synthase (PRAGSr), EC 6.3.4.13
   Glycine + 5 Phospho beta D ribosylamine + ATP <-> Phosphate + ADP + N1 5 Phospho D ribosyl glycinamide + proton H  (cytosol)
   Genes: XFCFBP8418_001040

10. Orotidine-5'-phosphate decarboxylase (OMPDC), EC 4.1.1.23
   Orotidine 5 phosphate + proton H -> UMP + CO2  (cytosol)
   Genes: XFCFBP8418_014470

11. Dihydroorotase (DHORTS), EC 3.5.2.3
   S Dihydroorotate + H2O <-> proton H + N Carbamoyl L aspartate  (cytosol)
   Genes: XFCFBP8418_025380

12. Orotate phosphoribosyltransferase (ORPT), EC 2.4.2.10
   Orotidine 5 phosphate + Diphosphate <-> Orotate + 5 Phospho alpha D ribose 1 diphosphate  (cytosol)
   Genes: XFCFBP8418_015470

13. Glutamine phosphoribosyldiphosphate amidotransferase (GLUPRT), EC 2.4.2.14
   H2O + L_Glutamine + 5 Phospho alpha D ribose 1 diphosphate -> L_Glutamate + 5 Phospho beta D ribosylamine + Diphosphate  (cytosol)
   Genes: XFCFBP8418_000770

14. IMP dehydrogenase (IMPD), EC 1.1.1.205
   NAD+ + IMP + H2O -> proton H + Nicotinamide adenine dinucleotide reduced + Xanthosine 5 phosphate  (cytosol)
   Genes: XFCFBP8418_004780

15. GMP synthase (GMPS2), EC 6.3.5.2
   ATP + H2O + Xanthosine 5 phosphate + L_Glutamine -> AMP + L_Glutamate + 2 proton H + GMP + Diphosphate  (cytosol)
   Genes: XFCFBP8418_004770

16. ASPCTn, EC 2.1.3.2
   Carbamoyl_phosphate + L_Aspartate -> Phosphate + proton H + N Carbamoyl L aspartate  (cytosol)
   Genes: (XFCFBP8418_020390) or (XFCFBP8418_020390)

17. CTP synthase (glutamine) (CTPS2), EC 6.3.4.2
   L_Glutamine + H2O + UTP + ATP -> Phosphate + ADP + CTP + L_Glutamate + 2 proton H  (cytosol)
   Genes: XFCFBP8418_022240

18. Dihydoorotic acid dehydrogenase (quinone8) (DHORD2)
   S Dihydroorotate + Ubiquinone_8 -> Orotate + Ubiquinol_8  (cytosol)
   Genes: XFCFBP8418_012210

19. Phosphoribosylaminoimidazole carboxylase (mutase rxn) (AIRC3), EC 5.4.99.18
   5 amino 1 5 phospho D ribosyl imidazole 4 carboxylate <-> 5 phosphoribosyl 5 carboxyaminoimidazole  (cytosol)
   Genes: XFCFBP8418_013040